blankName (saracardoso/Metabolic_Models): Thiamine metabolism
Organism: Homo sapiens
6 reactions and 3 genes.

reaction | equation | compartment | EC | gene rule | PMID
MAR08744 | H2O + thiamin-PP => H+ + Pi + thiamin-P | mitochondria | - | NTPCR | - Closed in the default model.
MAR04204 | ATP + thiamin => AMP + H+ + thiamin-PP | cytosol | 2.7.6.2 | TPK1 | -
MAR04206 | ATP + thiamin-PP => ADP + thiamin-PPP | cytosol | 2.7.6.2 | TPK1 | - Closed in the default model.
MAR04207 | H2O + thiamin-PPP => H+ + Pi + thiamin-PP | cytosol | 3.6.1.28 | THTPA | - Closed in the default model.
MAR04208 | H2O + thiamin-PP => H+ + Pi + thiamin-P | cytosol | 3.6.1.15 | NTPCR | - Closed in the default model.
MAR08748 | H2O + thiamin-P => Pi + thiamin | cytosol | - | - | - Closed in the default model.